MetaCyc:reactive oxygen species degradation in an organism or community that the file does not name
Subsystem of Model Exported from COBRA Toolbox (emilpaulitz/PCM), a genome-scale metabolic model of an organism or community that the file does not name. It holds 3 reactions and 2 genes.

- 2 H+, proton + 2 Superoxide <=> O2, oxygen + Hydrogen peroxide in the chloroplast. superoxide:superoxide oxidoreductase (EC 1.15.1.1), encoded by ATBla_1_2G27630.
- Hydrogen peroxide + 2 Glutathione => 2 H2O, water + Glutathione disulfide in the chloroplast. glutathione:hydrogen-peroxide oxidoreductase (EC 1.11.1.9), encoded by At4g31870. Imported from aragem model, gpr from Uniprot
- 2 Hydrogen peroxide => 2 H2O, water + O2, oxygen in the chloroplast. hydrogen-peroxide:hydrogen-peroxide oxidoreductase (EC 1.11.1.21, 1.11.1.6), no gene assigned. Imported from aragem model, gpr from Uniprot